# Sulfur relay system - Xanthomonas sp. ISO98C4
KEGG pathway xan04122
Organism: Xanthomonas sp. ISO98C4 (Prokaryotes > Bacteria > other Gammaproteobacteria > Xanthomonas)
Derived from the reference map by orthology, which does not show that the pathway is active here.
Only part of this genome's gene assignments is listed here.
Class: Genetic Information Processing > Folding, sorting and degradation

[Genes]
  AC801_10570: tRNA 2-thiouridylase [K00566; EC 2.8.1.13]
  AC801_05440: molybdopterin biosynthesis protein D chain [K03636]
